Vitamin B2 metabolism in Streptococcus mutans TCI 256
Subsystem of AGORA2 Streptococcus mutans TCI 256, a genome-scale metabolic model of Streptococcus mutans TCI 256, version 2.01. It holds 6 reactions and 13 genes.

- 4 Fe2+ + 4 H+ + O2 → 4 Fe3+ + 2 H2O in the cytosol. Ferroxidase (EC 1.16.3.1), encoded by KAU_RS0102435.
- ATP + GTP → AMP + Guanosine 3-diphosphate 5-triphosphate + H+ in the cytosol. GTP diphosphokinase (EC 2.7.6.5), encoded by KAU_RS0109070 or (yjbM [WP_002262292.1] or WP_002268771.1 or WP_002262356.1 or KAU_RS0104155 or KAU_RS0104750).
- H2O + NMN → phosphate + N-Ribosylnicotinamide in the cytosol. 5-Nucleotidase (dTMP) (EC 3.1.3.35, 3.1.3.5, 3.1.3.89), encoded by KAU_RS0105480 or WP_032528331.1.
- ATP + Riboflavin → ADP + FMN + H+ in the cytosol. Riboflavin Kinase (EC 2.7.1.26), encoded by KAU_RS0105205 and KAU_RS0105205.
- ATP + FMN + H+ → FAD + Diphosphate in the cytosol. FMN Adenylyltransferase (EC 2.7.7.2), encoded by KAU_RS0105205 and KAU_RS0105205.
- FMN + H+ + NADH → Reduced FMN + NAD+ in the cytosol. FMN reductase (EC 1.5.1.29), encoded by I6L88_RS03975 [WP_002262251.1] or WP_019319836.1 or WP_019320064.1.